YL2 (AGStecher/OMM12-Resource): PWY-8443
Organism: Bifidobacterium animalis
3 reactions and 2 genes.

1. L-serine ammonia-lyase (rxn00165_c0), EC 4.3.1.17, 4.2.1.13
   L-Serine => Pyruvate + NH3  (cytosol)
   Genes: QQQ90941_1

2. alanine racemase (rxn00283_c0), EC 5.1.1.10, 5.1.1.1
   L-Alanine <=> D-Alanine  (cytosol)
   Genes: QQQ90367_1

3. L-threonine ammonia-lyase (2-oxobutanoate-forming) (rxn00737_c0), EC 4.3.1.19, 4.2.1.16
   L-Threonine => NH3 + 2-Oxobutyrate  (cytosol)
   Genes: QQQ90941_1